1-acyl-sn-glycerol-3-phosphate acyltransferase alpha (gene AGPAT1, UniProt Q99943, HMDBP01581, locus 6p21.3); also called 1-AGP acyltransferase 1, 1-AGPAT 1, 1-acylglycerol-3-phosphate O-acyltransferase 1, LPAAT-alpha, Lysophosphatidic acid acyltransferase alpha, Protein G15 (part 60 of 96)

Organism: Homo sapiens

Pathways:
De Novo Triacylglycerol Biosynthesis TG(21:0/i-12:0/8:0) (SMP35674); De Novo Triacylglycerol Biosynthesis TG(21:0/i-12:0/a-13:0) (SMP35675); De Novo Triacylglycerol Biosynthesis TG(21:0/i-12:0/a-15:0) (SMP35676); De Novo Triacylglycerol Biosynthesis TG(21:0/i-12:0/a-17:0) (SMP35677); De Novo Triacylglycerol Biosynthesis TG(21:0/i-12:0/a-21:0) (SMP35678); De Novo Triacylglycerol Biosynthesis TG(21:0/i-12:0/a-25:0) (SMP35679); De Novo Triacylglycerol Biosynthesis TG(21:0/i-12:0/i-12:0) (SMP35680); De Novo Triacylglycerol Biosynthesis TG(21:0/i-12:0/i-13:0) (SMP35681); De Novo Triacylglycerol Biosynthesis TG(21:0/i-12:0/i-14:0) (SMP35682); De Novo Triacylglycerol Biosynthesis TG(21:0/i-12:0/i-15:0) (SMP35683); De Novo Triacylglycerol Biosynthesis TG(21:0/i-12:0/i-16:0) (SMP35684); De Novo Triacylglycerol Biosynthesis TG(21:0/i-12:0/i-17:0) (SMP35685); De Novo Triacylglycerol Biosynthesis TG(21:0/i-12:0/i-18:0) (SMP35686); De Novo Triacylglycerol Biosynthesis TG(21:0/i-12:0/i-19:0) (SMP35687); De Novo Triacylglycerol Biosynthesis TG(21:0/i-12:0/i-20:0) (SMP35688); De Novo Triacylglycerol Biosynthesis TG(21:0/i-12:0/i-21:0) (SMP35689); De Novo Triacylglycerol Biosynthesis TG(21:0/i-12:0/i-22:0) (SMP35690); De Novo Triacylglycerol Biosynthesis TG(21:0/i-12:0/i-24:0) (SMP35691); De Novo Triacylglycerol Biosynthesis TG(21:0/i-13:0/10:0) (SMP35692); De Novo Triacylglycerol Biosynthesis TG(21:0/i-13:0/12:0) (SMP35693); De Novo Triacylglycerol Biosynthesis TG(21:0/i-13:0/13:0) (SMP35694); De Novo Triacylglycerol Biosynthesis TG(21:0/i-13:0/14:0) (SMP35695); De Novo Triacylglycerol Biosynthesis TG(21:0/i-13:0/15:0) (SMP35696); De Novo Triacylglycerol Biosynthesis TG(21:0/i-13:0/16:0) (SMP35697); De Novo Triacylglycerol Biosynthesis TG(21:0/i-13:0/17:0) (SMP35698); De Novo Triacylglycerol Biosynthesis TG(21:0/i-13:0/18:0) (SMP35699); De Novo Triacylglycerol Biosynthesis TG(21:0/i-13:0/19:0) (SMP35700); De Novo Triacylglycerol Biosynthesis TG(21:0/i-13:0/20:0) (SMP35701); De Novo Triacylglycerol Biosynthesis TG(21:0/i-13:0/22:0) (SMP35702); De Novo Triacylglycerol Biosynthesis TG(21:0/i-13:0/8:0) (SMP35703); De Novo Triacylglycerol Biosynthesis TG(21:0/i-13:0/a-13:0) (SMP35704); De Novo Triacylglycerol Biosynthesis TG(21:0/i-13:0/a-15:0) (SMP35705); De Novo Triacylglycerol Biosynthesis TG(21:0/i-13:0/a-17:0) (SMP35706); De Novo Triacylglycerol Biosynthesis TG(21:0/i-13:0/a-21:0) (SMP35707); De Novo Triacylglycerol Biosynthesis TG(21:0/i-13:0/a-25:0) (SMP35708); De Novo Triacylglycerol Biosynthesis TG(21:0/i-13:0/i-12:0) (SMP35709); De Novo Triacylglycerol Biosynthesis TG(21:0/i-13:0/i-13:0) (SMP35710); De Novo Triacylglycerol Biosynthesis TG(21:0/i-13:0/i-14:0) (SMP35711); De Novo Triacylglycerol Biosynthesis TG(21:0/i-13:0/i-15:0) (SMP35712); De Novo Triacylglycerol Biosynthesis TG(21:0/i-13:0/i-16:0) (SMP35713); De Novo Triacylglycerol Biosynthesis TG(21:0/i-13:0/i-17:0) (SMP35714); De Novo Triacylglycerol Biosynthesis TG(21:0/i-13:0/i-18:0) (SMP35715); De Novo Triacylglycerol Biosynthesis TG(21:0/i-13:0/i-19:0) (SMP35716); De Novo Triacylglycerol Biosynthesis TG(21:0/i-13:0/i-20:0) (SMP35717); De Novo Triacylglycerol Biosynthesis TG(21:0/i-13:0/i-21:0) (SMP35718); De Novo Triacylglycerol Biosynthesis TG(21:0/i-13:0/i-22:0) (SMP35719); De Novo Triacylglycerol Biosynthesis TG(21:0/i-13:0/i-24:0) (SMP35720); De Novo Triacylglycerol Biosynthesis TG(21:0/i-14:0/10:0) (SMP35721); De Novo Triacylglycerol Biosynthesis TG(21:0/i-14:0/12:0) (SMP35722); De Novo Triacylglycerol Biosynthesis TG(21:0/i-14:0/13:0) (SMP35723); De Novo Triacylglycerol Biosynthesis TG(21:0/i-14:0/14:0) (SMP35724); De Novo Triacylglycerol Biosynthesis TG(21:0/i-14:0/15:0) (SMP35725); De Novo Triacylglycerol Biosynthesis TG(21:0/i-14:0/16:0) (SMP35726); De Novo Triacylglycerol Biosynthesis TG(21:0/i-14:0/17:0) (SMP35727); De Novo Triacylglycerol Biosynthesis TG(21:0/i-14:0/18:0) (SMP35728); De Novo Triacylglycerol Biosynthesis TG(21:0/i-14:0/19:0) (SMP35729); De Novo Triacylglycerol Biosynthesis TG(21:0/i-14:0/20:0) (SMP35730); De Novo Triacylglycerol Biosynthesis TG(21:0/i-14:0/22:0) (SMP35731); De Novo Triacylglycerol Biosynthesis TG(21:0/i-14:0/8:0) (SMP35732); De Novo Triacylglycerol Biosynthesis TG(21:0/i-14:0/a-13:0) (SMP35733); De Novo Triacylglycerol Biosynthesis TG(21:0/i-14:0/a-15:0) (SMP35734); De Novo Triacylglycerol Biosynthesis TG(21:0/i-14:0/a-17:0) (SMP35735); De Novo Triacylglycerol Biosynthesis TG(21:0/i-14:0/a-21:0) (SMP35736); De Novo Triacylglycerol Biosynthesis TG(21:0/i-14:0/a-25:0) (SMP35737); De Novo Triacylglycerol Biosynthesis TG(21:0/i-14:0/i-12:0) (SMP35738); De Novo Triacylglycerol Biosynthesis TG(21:0/i-14:0/i-13:0) (SMP35739); De Novo Triacylglycerol Biosynthesis TG(21:0/i-14:0/i-14:0) (SMP35740); De Novo Triacylglycerol Biosynthesis TG(21:0/i-14:0/i-15:0) (SMP35741); De Novo Triacylglycerol Biosynthesis TG(21:0/i-14:0/i-16:0) (SMP35742); De Novo Triacylglycerol Biosynthesis TG(21:0/i-14:0/i-17:0) (SMP35743); De Novo Triacylglycerol Biosynthesis TG(21:0/i-14:0/i-18:0) (SMP35744); De Novo Triacylglycerol Biosynthesis TG(21:0/i-14:0/i-19:0) (SMP35745); De Novo Triacylglycerol Biosynthesis TG(21:0/i-14:0/i-20:0) (SMP35746); De Novo Triacylglycerol Biosynthesis TG(21:0/i-14:0/i-21:0) (SMP35747); De Novo Triacylglycerol Biosynthesis TG(21:0/i-14:0/i-22:0) (SMP35748); De Novo Triacylglycerol Biosynthesis TG(21:0/i-14:0/i-24:0) (SMP35749); De Novo Triacylglycerol Biosynthesis TG(21:0/i-15:0/10:0) (SMP35750); De Novo Triacylglycerol Biosynthesis TG(21:0/i-15:0/12:0) (SMP35751); De Novo Triacylglycerol Biosynthesis TG(21:0/i-15:0/13:0) (SMP35752); De Novo Triacylglycerol Biosynthesis TG(21:0/i-15:0/14:0) (SMP35753); De Novo Triacylglycerol Biosynthesis TG(21:0/i-15:0/15:0) (SMP35754); De Novo Triacylglycerol Biosynthesis TG(21:0/i-15:0/16:0) (SMP35755); De Novo Triacylglycerol Biosynthesis TG(21:0/i-15:0/17:0) (SMP35756); De Novo Triacylglycerol Biosynthesis TG(21:0/i-15:0/18:0) (SMP35757); De Novo Triacylglycerol Biosynthesis TG(21:0/i-15:0/19:0) (SMP35758); De Novo Triacylglycerol Biosynthesis TG(21:0/i-15:0/20:0) (SMP35759); De Novo Triacylglycerol Biosynthesis TG(21:0/i-15:0/22:0) (SMP35760); De Novo Triacylglycerol Biosynthesis TG(21:0/i-15:0/8:0) (SMP35761); De Novo Triacylglycerol Biosynthesis TG(21:0/i-15:0/a-13:0) (SMP35762); De Novo Triacylglycerol Biosynthesis TG(21:0/i-15:0/a-15:0) (SMP35763); De Novo Triacylglycerol Biosynthesis TG(21:0/i-15:0/a-17:0) (SMP35764); De Novo Triacylglycerol Biosynthesis TG(21:0/i-15:0/a-21:0) (SMP35765); De Novo Triacylglycerol Biosynthesis TG(21:0/i-15:0/a-25:0) (SMP35766); De Novo Triacylglycerol Biosynthesis TG(21:0/i-15:0/i-12:0) (SMP35767); De Novo Triacylglycerol Biosynthesis TG(21:0/i-15:0/i-13:0) (SMP35768); De Novo Triacylglycerol Biosynthesis TG(21:0/i-15:0/i-14:0) (SMP35769); De Novo Triacylglycerol Biosynthesis TG(21:0/i-15:0/i-15:0) (SMP35770); De Novo Triacylglycerol Biosynthesis TG(21:0/i-15:0/i-16:0) (SMP35771); De Novo Triacylglycerol Biosynthesis TG(21:0/i-15:0/i-17:0) (SMP35772); De Novo Triacylglycerol Biosynthesis TG(21:0/i-15:0/i-18:0) (SMP35773); De Novo Triacylglycerol Biosynthesis TG(21:0/i-15:0/i-19:0) (SMP35774); De Novo Triacylglycerol Biosynthesis TG(21:0/i-15:0/i-20:0) (SMP35775); De Novo Triacylglycerol Biosynthesis TG(21:0/i-15:0/i-21:0) (SMP35776); De Novo Triacylglycerol Biosynthesis TG(21:0/i-15:0/i-22:0) (SMP35777); De Novo Triacylglycerol Biosynthesis TG(21:0/i-15:0/i-24:0) (SMP35778); De Novo Triacylglycerol Biosynthesis TG(21:0/i-16:0/10:0) (SMP35779); De Novo Triacylglycerol Biosynthesis TG(21:0/i-16:0/12:0) (SMP35780); De Novo Triacylglycerol Biosynthesis TG(21:0/i-16:0/13:0) (SMP35781); De Novo Triacylglycerol Biosynthesis TG(21:0/i-16:0/14:0) (SMP35782); De Novo Triacylglycerol Biosynthesis TG(21:0/i-16:0/15:0) (SMP35783); De Novo Triacylglycerol Biosynthesis TG(21:0/i-16:0/16:0) (SMP35784); De Novo Triacylglycerol Biosynthesis TG(21:0/i-16:0/17:0) (SMP35785); De Novo Triacylglycerol Biosynthesis TG(21:0/i-16:0/18:0) (SMP35786); De Novo Triacylglycerol Biosynthesis TG(21:0/i-16:0/19:0) (SMP35787); De Novo Triacylglycerol Biosynthesis TG(21:0/i-16:0/20:0) (SMP35788); De Novo Triacylglycerol Biosynthesis TG(21:0/i-16:0/22:0) (SMP35789); De Novo Triacylglycerol Biosynthesis TG(21:0/i-16:0/8:0) (SMP35790); De Novo Triacylglycerol Biosynthesis TG(21:0/i-16:0/a-13:0) (SMP35791); De Novo Triacylglycerol Biosynthesis TG(21:0/i-16:0/a-15:0) (SMP35792); De Novo Triacylglycerol Biosynthesis TG(21:0/i-16:0/a-17:0) (SMP35793); De Novo Triacylglycerol Biosynthesis TG(21:0/i-16:0/a-21:0) (SMP35794); De Novo Triacylglycerol Biosynthesis TG(21:0/i-16:0/a-25:0) (SMP35795); De Novo Triacylglycerol Biosynthesis TG(21:0/i-16:0/i-12:0) (SMP35796); De Novo Triacylglycerol Biosynthesis TG(21:0/i-16:0/i-13:0) (SMP35797); De Novo Triacylglycerol Biosynthesis TG(21:0/i-16:0/i-14:0) (SMP35798); De Novo Triacylglycerol Biosynthesis TG(21:0/i-16:0/i-15:0) (SMP35799); De Novo Triacylglycerol Biosynthesis TG(21:0/i-16:0/i-16:0) (SMP35800); De Novo Triacylglycerol Biosynthesis TG(21:0/i-16:0/i-17:0) (SMP35801); De Novo Triacylglycerol Biosynthesis TG(21:0/i-16:0/i-18:0) (SMP35802); De Novo Triacylglycerol Biosynthesis TG(21:0/i-16:0/i-19:0) (SMP35803); De Novo Triacylglycerol Biosynthesis TG(21:0/i-16:0/i-20:0) (SMP35804); De Novo Triacylglycerol Biosynthesis TG(21:0/i-16:0/i-21:0) (SMP35805); De Novo Triacylglycerol Biosynthesis TG(21:0/i-16:0/i-22:0) (SMP35806); De Novo Triacylglycerol Biosynthesis TG(21:0/i-16:0/i-24:0) (SMP35807); De Novo Triacylglycerol Biosynthesis TG(21:0/i-17:0/10:0) (SMP35808); De Novo Triacylglycerol Biosynthesis TG(21:0/i-17:0/12:0) (SMP35809); De Novo Triacylglycerol Biosynthesis TG(21:0/i-17:0/13:0) (SMP35810); De Novo Triacylglycerol Biosynthesis TG(21:0/i-17:0/14:0) (SMP35811); De Novo Triacylglycerol Biosynthesis TG(21:0/i-17:0/15:0) (SMP35812); De Novo Triacylglycerol Biosynthesis TG(21:0/i-17:0/16:0) (SMP35813); De Novo Triacylglycerol Biosynthesis TG(21:0/i-17:0/17:0) (SMP35814); De Novo Triacylglycerol Biosynthesis TG(21:0/i-17:0/18:0) (SMP35815); De Novo Triacylglycerol Biosynthesis TG(21:0/i-17:0/19:0) (SMP35816); De Novo Triacylglycerol Biosynthesis TG(21:0/i-17:0/20:0) (SMP35817); De Novo Triacylglycerol Biosynthesis TG(21:0/i-17:0/22:0) (SMP35818); De Novo Triacylglycerol Biosynthesis TG(21:0/i-17:0/8:0) (SMP35819); De Novo Triacylglycerol Biosynthesis TG(21:0/i-17:0/a-13:0) (SMP35820); De Novo Triacylglycerol Biosynthesis TG(21:0/i-17:0/a-15:0) (SMP35821); De Novo Triacylglycerol Biosynthesis TG(21:0/i-17:0/a-17:0) (SMP35822); De Novo Triacylglycerol Biosynthesis TG(21:0/i-17:0/a-21:0) (SMP35823); De Novo Triacylglycerol Biosynthesis TG(21:0/i-17:0/a-25:0) (SMP35824); De Novo Triacylglycerol Biosynthesis TG(21:0/i-17:0/i-12:0) (SMP35825); De Novo Triacylglycerol Biosynthesis TG(21:0/i-17:0/i-13:0) (SMP35826); De Novo Triacylglycerol Biosynthesis TG(21:0/i-17:0/i-14:0) (SMP35827); De Novo Triacylglycerol Biosynthesis TG(21:0/i-17:0/i-15:0) (SMP35828); De Novo Triacylglycerol Biosynthesis TG(21:0/i-17:0/i-16:0) (SMP35829); De Novo Triacylglycerol Biosynthesis TG(21:0/i-17:0/i-17:0) (SMP35830); De Novo Triacylglycerol Biosynthesis TG(21:0/i-17:0/i-18:0) (SMP35831); De Novo Triacylglycerol Biosynthesis TG(21:0/i-17:0/i-19:0) (SMP35832); De Novo Triacylglycerol Biosynthesis TG(21:0/i-17:0/i-20:0) (SMP35833); De Novo Triacylglycerol Biosynthesis TG(21:0/i-17:0/i-21:0) (SMP35834); De Novo Triacylglycerol Biosynthesis TG(21:0/i-17:0/i-22:0) (SMP35835); De Novo Triacylglycerol Biosynthesis TG(21:0/i-17:0/i-24:0) (SMP35836); De Novo Triacylglycerol Biosynthesis TG(21:0/i-18:0/10:0) (SMP35837); De Novo Triacylglycerol Biosynthesis TG(21:0/i-18:0/12:0) (SMP35838); De Novo Triacylglycerol Biosynthesis TG(21:0/i-18:0/13:0) (SMP35839); De Novo Triacylglycerol Biosynthesis TG(21:0/i-18:0/14:0) (SMP35840); De Novo Triacylglycerol Biosynthesis TG(21:0/i-18:0/15:0) (SMP35841); De Novo Triacylglycerol Biosynthesis TG(21:0/i-18:0/16:0) (SMP35842); De Novo Triacylglycerol Biosynthesis TG(21:0/i-18:0/17:0) (SMP35843); De Novo Triacylglycerol Biosynthesis TG(21:0/i-18:0/18:0) (SMP35844); De Novo Triacylglycerol Biosynthesis TG(21:0/i-18:0/19:0) (SMP35845); De Novo Triacylglycerol Biosynthesis TG(21:0/i-18:0/20:0) (SMP35846); De Novo Triacylglycerol Biosynthesis TG(21:0/i-18:0/22:0) (SMP35847); De Novo Triacylglycerol Biosynthesis TG(21:0/i-18:0/8:0) (SMP35848); De Novo Triacylglycerol Biosynthesis TG(21:0/i-18:0/a-13:0) (SMP35849); De Novo Triacylglycerol Biosynthesis TG(21:0/i-18:0/a-15:0) (SMP35850); De Novo Triacylglycerol Biosynthesis TG(21:0/i-18:0/a-17:0) (SMP35851); De Novo Triacylglycerol Biosynthesis TG(21:0/i-18:0/a-21:0) (SMP35852); De Novo Triacylglycerol Biosynthesis TG(21:0/i-18:0/a-25:0) (SMP35853); De Novo Triacylglycerol Biosynthesis TG(21:0/i-18:0/i-12:0) (SMP35854); De Novo Triacylglycerol Biosynthesis TG(21:0/i-18:0/i-13:0) (SMP35855); De Novo Triacylglycerol Biosynthesis TG(21:0/i-18:0/i-14:0) (SMP35856); De Novo Triacylglycerol Biosynthesis TG(21:0/i-18:0/i-15:0) (SMP35857); De Novo Triacylglycerol Biosynthesis TG(21:0/i-18:0/i-16:0) (SMP35858); De Novo Triacylglycerol Biosynthesis TG(21:0/i-18:0/i-17:0) (SMP35859); De Novo Triacylglycerol Biosynthesis TG(21:0/i-18:0/i-18:0) (SMP35860); De Novo Triacylglycerol Biosynthesis TG(21:0/i-18:0/i-19:0) (SMP35861); De Novo Triacylglycerol Biosynthesis TG(21:0/i-18:0/i-20:0) (SMP35862); De Novo Triacylglycerol Biosynthesis TG(21:0/i-18:0/i-21:0) (SMP35863); De Novo Triacylglycerol Biosynthesis TG(21:0/i-18:0/i-22:0) (SMP35864); De Novo Triacylglycerol Biosynthesis TG(21:0/i-18:0/i-24:0) (SMP35865); De Novo Triacylglycerol Biosynthesis TG(21:0/i-19:0/10:0) (SMP35866); De Novo Triacylglycerol Biosynthesis TG(21:0/i-19:0/12:0) (SMP35867); De Novo Triacylglycerol Biosynthesis TG(21:0/i-19:0/13:0) (SMP35868); De Novo Triacylglycerol Biosynthesis TG(21:0/i-19:0/14:0) (SMP35869); De Novo Triacylglycerol Biosynthesis TG(21:0/i-19:0/15:0) (SMP35870); De Novo Triacylglycerol Biosynthesis TG(21:0/i-19:0/16:0) (SMP35871); De Novo Triacylglycerol Biosynthesis TG(21:0/i-19:0/17:0) (SMP35872); De Novo Triacylglycerol Biosynthesis TG(21:0/i-19:0/18:0) (SMP35873); De Novo Triacylglycerol Biosynthesis TG(21:0/i-19:0/19:0) (SMP35874); De Novo Triacylglycerol Biosynthesis TG(21:0/i-19:0/20:0) (SMP35875); De Novo Triacylglycerol Biosynthesis TG(21:0/i-19:0/22:0) (SMP35876); De Novo Triacylglycerol Biosynthesis TG(21:0/i-19:0/8:0) (SMP35877); De Novo Triacylglycerol Biosynthesis TG(21:0/i-19:0/a-13:0) (SMP35878); De Novo Triacylglycerol Biosynthesis TG(21:0/i-19:0/a-15:0) (SMP35879); De Novo Triacylglycerol Biosynthesis TG(21:0/i-19:0/a-17:0) (SMP35880); De Novo Triacylglycerol Biosynthesis TG(21:0/i-19:0/a-21:0) (SMP35881); De Novo Triacylglycerol Biosynthesis TG(21:0/i-19:0/a-25:0) (SMP35882); De Novo Triacylglycerol Biosynthesis TG(21:0/i-19:0/i-12:0) (SMP35883); De Novo Triacylglycerol Biosynthesis TG(21:0/i-19:0/i-13:0) (SMP35884); De Novo Triacylglycerol Biosynthesis TG(21:0/i-19:0/i-14:0) (SMP35885); De Novo Triacylglycerol Biosynthesis TG(21:0/i-19:0/i-15:0) (SMP35886); De Novo Triacylglycerol Biosynthesis TG(21:0/i-19:0/i-16:0) (SMP35887); De Novo Triacylglycerol Biosynthesis TG(21:0/i-19:0/i-17:0) (SMP35888); De Novo Triacylglycerol Biosynthesis TG(21:0/i-19:0/i-18:0) (SMP35889); De Novo Triacylglycerol Biosynthesis TG(21:0/i-19:0/i-19:0) (SMP35890); De Novo Triacylglycerol Biosynthesis TG(21:0/i-19:0/i-20:0) (SMP35891); De Novo Triacylglycerol Biosynthesis TG(21:0/i-19:0/i-21:0) (SMP35892); De Novo Triacylglycerol Biosynthesis TG(21:0/i-19:0/i-22:0) (SMP35893); De Novo Triacylglycerol Biosynthesis TG(21:0/i-19:0/i-24:0) (SMP35894); De Novo Triacylglycerol Biosynthesis TG(21:0/i-20:0/10:0) (SMP35895); De Novo Triacylglycerol Biosynthesis TG(21:0/i-20:0/12:0) (SMP35896); De Novo Triacylglycerol Biosynthesis TG(21:0/i-20:0/13:0) (SMP35897); De Novo Triacylglycerol Biosynthesis TG(21:0/i-20:0/14:0) (SMP35898); De Novo Triacylglycerol Biosynthesis TG(21:0/i-20:0/15:0) (SMP35899); De Novo Triacylglycerol Biosynthesis TG(21:0/i-20:0/16:0) (SMP35900); De Novo Triacylglycerol Biosynthesis TG(21:0/i-20:0/17:0) (SMP35901); De Novo Triacylglycerol Biosynthesis TG(21:0/i-20:0/18:0) (SMP35902); De Novo Triacylglycerol Biosynthesis TG(21:0/i-20:0/19:0) (SMP35903); De Novo Triacylglycerol Biosynthesis TG(21:0/i-20:0/20:0) (SMP35904); De Novo Triacylglycerol Biosynthesis TG(21:0/i-20:0/22:0) (SMP35905); De Novo Triacylglycerol Biosynthesis TG(21:0/i-20:0/8:0) (SMP35906); De Novo Triacylglycerol Biosynthesis TG(21:0/i-20:0/a-13:0) (SMP35907); De Novo Triacylglycerol Biosynthesis TG(21:0/i-20:0/a-15:0) (SMP35908); De Novo Triacylglycerol Biosynthesis TG(21:0/i-20:0/a-17:0) (SMP35909); De Novo Triacylglycerol Biosynthesis TG(21:0/i-20:0/a-21:0) (SMP35910); De Novo Triacylglycerol Biosynthesis TG(21:0/i-20:0/a-25:0) (SMP35911); De Novo Triacylglycerol Biosynthesis TG(21:0/i-20:0/i-12:0) (SMP35912); De Novo Triacylglycerol Biosynthesis TG(21:0/i-20:0/i-13:0) (SMP35913); De Novo Triacylglycerol Biosynthesis TG(21:0/i-20:0/i-14:0) (SMP35914); De Novo Triacylglycerol Biosynthesis TG(21:0/i-20:0/i-15:0) (SMP35915); De Novo Triacylglycerol Biosynthesis TG(21:0/i-20:0/i-16:0) (SMP35916); De Novo Triacylglycerol Biosynthesis TG(21:0/i-20:0/i-17:0) (SMP35917); De Novo Triacylglycerol Biosynthesis TG(21:0/i-20:0/i-18:0) (SMP35918); De Novo Triacylglycerol Biosynthesis TG(21:0/i-20:0/i-19:0) (SMP35919); De Novo Triacylglycerol Biosynthesis TG(21:0/i-20:0/i-20:0) (SMP35920); De Novo Triacylglycerol Biosynthesis TG(21:0/i-20:0/i-21:0) (SMP35921); De Novo Triacylglycerol Biosynthesis TG(21:0/i-20:0/i-22:0) (SMP35922); De Novo Triacylglycerol Biosynthesis TG(21:0/i-20:0/i-24:0) (SMP35923); De Novo Triacylglycerol Biosynthesis TG(21:0/i-21:0/10:0) (SMP35924); De Novo Triacylglycerol Biosynthesis TG(21:0/i-21:0/12:0) (SMP35925); De Novo Triacylglycerol Biosynthesis TG(21:0/i-21:0/13:0) (SMP35926); De Novo Triacylglycerol Biosynthesis TG(21:0/i-21:0/14:0) (SMP35927); De Novo Triacylglycerol Biosynthesis TG(21:0/i-21:0/15:0) (SMP35928); De Novo Triacylglycerol Biosynthesis TG(21:0/i-21:0/16:0) (SMP35929); De Novo Triacylglycerol Biosynthesis TG(21:0/i-21:0/17:0) (SMP35930); De Novo Triacylglycerol Biosynthesis TG(21:0/i-21:0/18:0) (SMP35931); De Novo Triacylglycerol Biosynthesis TG(21:0/i-21:0/19:0) (SMP35932); De Novo Triacylglycerol Biosynthesis TG(21:0/i-21:0/20:0) (SMP35933); De Novo Triacylglycerol Biosynthesis TG(21:0/i-21:0/22:0) (SMP35934); De Novo Triacylglycerol Biosynthesis TG(21:0/i-21:0/8:0) (SMP35935); De Novo Triacylglycerol Biosynthesis TG(21:0/i-21:0/a-13:0) (SMP35936); De Novo Triacylglycerol Biosynthesis TG(21:0/i-21:0/a-15:0) (SMP35937); De Novo Triacylglycerol Biosynthesis TG(21:0/i-21:0/a-17:0) (SMP35938); De Novo Triacylglycerol Biosynthesis TG(21:0/i-21:0/a-21:0) (SMP35939); De Novo Triacylglycerol Biosynthesis TG(21:0/i-21:0/a-25:0) (SMP35940); De Novo Triacylglycerol Biosynthesis TG(21:0/i-21:0/i-12:0) (SMP35941); De Novo Triacylglycerol Biosynthesis TG(21:0/i-21:0/i-13:0) (SMP35942); De Novo Triacylglycerol Biosynthesis TG(21:0/i-21:0/i-14:0) (SMP35943); De Novo Triacylglycerol Biosynthesis TG(21:0/i-21:0/i-15:0) (SMP35944); De Novo Triacylglycerol Biosynthesis TG(21:0/i-21:0/i-16:0) (SMP35945); De Novo Triacylglycerol Biosynthesis TG(21:0/i-21:0/i-17:0) (SMP35946); De Novo Triacylglycerol Biosynthesis TG(21:0/i-21:0/i-18:0) (SMP35947); De Novo Triacylglycerol Biosynthesis TG(21:0/i-21:0/i-19:0) (SMP35948); De Novo Triacylglycerol Biosynthesis TG(21:0/i-21:0/i-20:0) (SMP35949); De Novo Triacylglycerol Biosynthesis TG(21:0/i-21:0/i-21:0) (SMP35950); De Novo Triacylglycerol Biosynthesis TG(21:0/i-21:0/i-22:0) (SMP35951); De Novo Triacylglycerol Biosynthesis TG(21:0/i-21:0/i-24:0) (SMP35952); De Novo Triacylglycerol Biosynthesis TG(21:0/i-22:0/10:0) (SMP35953); De Novo Triacylglycerol Biosynthesis TG(21:0/i-22:0/12:0) (SMP35954); De Novo Triacylglycerol Biosynthesis TG(21:0/i-22:0/13:0) (SMP35955); De Novo Triacylglycerol Biosynthesis TG(21:0/i-22:0/14:0) (SMP35956); De Novo Triacylglycerol Biosynthesis TG(21:0/i-22:0/15:0) (SMP35957); De Novo Triacylglycerol Biosynthesis TG(21:0/i-22:0/16:0) (SMP35958); De Novo Triacylglycerol Biosynthesis TG(21:0/i-22:0/17:0) (SMP35959); De Novo Triacylglycerol Biosynthesis TG(21:0/i-22:0/18:0) (SMP35960); De Novo Triacylglycerol Biosynthesis TG(21:0/i-22:0/19:0) (SMP35961); De Novo Triacylglycerol Biosynthesis TG(21:0/i-22:0/20:0) (SMP35962); De Novo Triacylglycerol Biosynthesis TG(21:0/i-22:0/22:0) (SMP35963); De Novo Triacylglycerol Biosynthesis TG(21:0/i-22:0/8:0) (SMP35964); De Novo Triacylglycerol Biosynthesis TG(21:0/i-22:0/a-13:0) (SMP35965); De Novo Triacylglycerol Biosynthesis TG(21:0/i-22:0/a-15:0) (SMP35966); De Novo Triacylglycerol Biosynthesis TG(21:0/i-22:0/a-17:0) (SMP35967); De Novo Triacylglycerol Biosynthesis TG(21:0/i-22:0/a-21:0) (SMP35968); De Novo Triacylglycerol Biosynthesis TG(21:0/i-22:0/a-25:0) (SMP35969); De Novo Triacylglycerol Biosynthesis TG(21:0/i-22:0/i-12:0) (SMP35970); De Novo Triacylglycerol Biosynthesis TG(21:0/i-22:0/i-13:0) (SMP35971); De Novo Triacylglycerol Biosynthesis TG(21:0/i-22:0/i-14:0) (SMP35972); De Novo Triacylglycerol Biosynthesis TG(21:0/i-22:0/i-15:0) (SMP35973); De Novo Triacylglycerol Biosynthesis TG(21:0/i-22:0/i-16:0) (SMP35974); De Novo Triacylglycerol Biosynthesis TG(21:0/i-22:0/i-17:0) (SMP35975); De Novo Triacylglycerol Biosynthesis TG(21:0/i-22:0/i-18:0) (SMP35976); De Novo Triacylglycerol Biosynthesis TG(21:0/i-22:0/i-19:0) (SMP35977); De Novo Triacylglycerol Biosynthesis TG(21:0/i-22:0/i-20:0) (SMP35978); De Novo Triacylglycerol Biosynthesis TG(21:0/i-22:0/i-21:0) (SMP35979); De Novo Triacylglycerol Biosynthesis TG(21:0/i-22:0/i-22:0) (SMP35980); De Novo Triacylglycerol Biosynthesis TG(21:0/i-22:0/i-24:0) (SMP35981); De Novo Triacylglycerol Biosynthesis TG(21:0/i-24:0/10:0) (SMP35982); De Novo Triacylglycerol Biosynthesis TG(21:0/i-24:0/12:0) (SMP35983); De Novo Triacylglycerol Biosynthesis TG(21:0/i-24:0/13:0) (SMP35984); De Novo Triacylglycerol Biosynthesis TG(21:0/i-24:0/14:0) (SMP35985); De Novo Triacylglycerol Biosynthesis TG(21:0/i-24:0/15:0) (SMP35986); De Novo Triacylglycerol Biosynthesis TG(21:0/i-24:0/16:0) (SMP35987); De Novo Triacylglycerol Biosynthesis TG(21:0/i-24:0/17:0) (SMP35988); De Novo Triacylglycerol Biosynthesis TG(21:0/i-24:0/18:0) (SMP35989); De Novo Triacylglycerol Biosynthesis TG(21:0/i-24:0/19:0) (SMP35990); De Novo Triacylglycerol Biosynthesis TG(21:0/i-24:0/20:0) (SMP35991); De Novo Triacylglycerol Biosynthesis TG(21:0/i-24:0/22:0) (SMP35992); De Novo Triacylglycerol Biosynthesis TG(21:0/i-24:0/8:0) (SMP35993)